One subsystem of GCA_900200035.1 (dienerlab/2026_strain_course), a genome-scale metabolic model of an organism or community that the file does not name: 5 reactions and 5 genes.

- NADP + 5-10-Methylenetetrahydrofolate <=> NADPH + 5-10-Methenyltetrahydrofolate in the cytosol. 5,10-methylenetetrahydrofolate:NADP+ oxidoreductase (EC 1.5.1.5), encoded by FZTC01000015_1_342.
- H2O + 5-10-Methenyltetrahydrofolate <=> H+ + 10-Formyltetrahydrofolate in the cytosol. 5,10-Methenyltetrahydrofolate 5-hydrolase(decyclizing) (EC 3.5.4.9), encoded by FZTC01000015_1_342.
- H+ + CO2 + 2 Reducedferredoxin => Formate + 2 Oxidizedferredoxin in the cytosol. formate dehydrogenase (ferredoxin) (EC 1.17.98.4), encoded by FZTC01000009_1_90 or FZTC01000019_1_698 or FZTC01000020_1_11 or FZTC01000020_1_50.
- ATP + Formate + Tetrahydrofolate => Phosphate + ADP + 10-Formyltetrahydrofolate in the cytosol. Formate:tetrahydrofolate ligase (ADP-forming) (EC 6.3.4.3), no gene assigned.
- H+ + Formate => CO2 + H2 in the cytosol. formate dehydrogenase (hydrogenase) (EC 1.17.98.4), encoded by FZTC01000009_1_90 or FZTC01000019_1_698 or FZTC01000020_1_11 or FZTC01000020_1_50.

Subsystem: LWP-GS